AGORA2 Escherichia coli ONT H33 str C48 93: Biotin metabolism
Organism: Escherichia coli ONT H33 str C48 93
17 reactions and 9 genes.

1. 8-amino-7-oxononanoate synthase (AOXSr), EC 2.3.1.47
   L-alanine + H+ + Pimeloyl-CoA <=> 8-Amino-7-oxononanoate + CO2 + CoA  (cytosol)

2. adenosylmethionine-8-amino-7-oxononanoate transaminase (AMAOTr), EC 2.6.1.62
   8-Amino-7-oxononanoate + S-Adenosyl-L-methionine <=> S-Adenosyl-4-methylthio-2-oxobutanoate + 7,8-Diaminononanoate  (cytosol)
   Genes: 1090930.3.1534.peg

3. dethiobiotin synthase (DBTS), EC 6.3.3.3
   ATP + CO2 + 7,8-Diaminononanoate => ADP + Dethiobiotin + 3 H+ + phosphate  (cytosol)
   Genes: 1090930.3.1530.peg or 1090930.3.1583.peg

4. Biotin synthase (BTS4), EC 2.8.1.6
   S-Adenosyl-L-methionine + Dethiobiotin + Sulfur => Biotin + 5-Deoxyadenosine + H+ + L-methionine  (cytosol)
   Genes: 1090930.3.1533.peg

5. Biotin sulfoxide reductase (BSORx), EC 1.-.-.-
   d-biotin d-sulfoxide + H+ + NADH => Biotin + H2O + NAD+  (cytosol)
   Genes: C4893_RS05665

6. Biotin sulfoxide reductase (BSORy), EC 1.-.-.-
   d-biotin d-sulfoxide + H+ + NADPH => Biotin + H2O + NADP+  (cytosol)
   Genes: C4893_RS05665

7. biotin-carboxyl-carrier-protein:carbon-dioxide ligase (ADP-forming) (BTNCLi)
   Holocarboxylase (biotin covalent bound to Lys residue of apoC) + ATP + Bicarbonate => ADP + Carboxybiotin-carboxyl-carrier protein + H+ + phosphate  (cytosol)
   Genes: C4893_RS03605 and unknown gene and C4893_RS07080 and C4893_RS07085

8. Malonyl-CoA methyltransferase BioC (MALCOAMT), EC 2.1.1.197
   S-Adenosyl-L-methionine + Malonyl-CoA => S-Adenosyl-L-homocysteine + Malonyl-CoA methyl ester  (cytosol)

9. Malonyl-CoA condensation catalyzed by FabH (MALCOACD)
   H+ + Malonyl-[acyl-carrier protein] + Malonyl-CoA methyl ester => 3-ketoglutaryl-ACP methyl ester + CO2 + CoA  (cytosol)

10. 3-ketoacyl-ACP-reductase (FabG) (3OAACPR1)
   3-ketoglutaryl-ACP methyl ester + H+ + NADPH => 3-hydroxyglutaryl-ACP methyl ester + NADP+  (cytosol)

11. 3-hydroxyacyl-ACP-dehydratase (FabZ) (3HACPR1)
   3-hydroxyglutaryl-ACP methyl ester => Enoylglutaryl-ACP methyl ester + H2O  (cytosol)

12. Enoyl-ACP-reductase (FabI) (EACPR1)
   Enoylglutaryl-ACP methyl ester + H+ + NADPH => Glutaryl-ACP methyl ester + NADP+  (cytosol)

13. Glutaryl-ACP condensation catalyzed by FabB or FabF (GACPCD)
   Glutaryl-ACP methyl ester + H+ + Malonyl-[acyl-carrier protein] => 3-ketopimeloyl-ACP methyl ester + acyl carrier protein + CO2  (cytosol)

14. 3-ketoacyl-ACP-reductase (FabG) (3OAACPR2)
   3-ketopimeloyl-ACP methyl ester + H+ + NADPH => 3-hydroxypimeloyl-ACP methyl ester + NADP+  (cytosol)

15. 3-hydroxyacyl-ACP-dehydratase (FabZ) (3HACPR2)
   3-hydroxypimeloyl-ACP methyl ester => Enoylpimeloyl-ACP methyl ester + H2O  (cytosol)

16. Enoyl-ACP-reductase (FabI) (EACPR2)
   Enoylpimeloyl-ACP methyl ester + H+ + NADPH => NADP+ + Pimeloyl-ACP methyl ester  (cytosol)

17. Cleavage of ester from pimeloyl-ACP methyl ester (BioH) (PMACPME), EC 3.1.1.85
   H2O + Pimeloyl-ACP methyl ester => H+ + methanol + Pimeloyl-ACP  (cytosol)
   Genes: 1090930.3.3508_4.peg